Glycolysis / Gluconeogenesis in Bacillus subtilis subsp. subtilis str. 168
Subsystem of mol1_transposed_filled_constrained (YahyaFarooqi/AntiGEM), a genome-scale metabolic model of Bacillus subtilis subsp. subtilis str. 168. It holds 10 reactions and 14 genes.
The model file names no subsystems; reactions are grouped by the subsystem or pathway that their identifiers have in BiGG, VMH, KEGG or MetaCyc, so a group may be only a fragment of its pathway.

1. Enolase, EC 4.2.1.11
   D-Glycerate 2-phosphate <=> H2O + Phosphoenolpyruvate  (cytosol)
   Genes: eno

2. Pyruvate kinase, EC 2.7.1.40
   ADP + H+ + Phosphoenolpyruvate => ATP + Pyruvate  (cytosol)
   Genes: pyk

3. Pyruvate dehydrogenase, EC 1.8.1.4, 1.2.1.51, 1.2.4.1, 2.3.1.12
   CoA + NAD+ + Pyruvate => Acetyl-CoA + CO2 + NADH  (cytosol)
   Genes: pdhA and pdhB and pdhC and pdhD

4. Glucose-6-phosphate isomerase, EC 5.3.1.9
   D-Glucose 6-phosphate <=> D-Fructose 6-phosphate  (cytosol)
   Genes: pgi

5. Phosphofructokinase, EC 2.7.1.11
   ATP + D-Fructose 6-phosphate => ADP + D-Fructose 1,6-bisphosphate + H+  (cytosol)
   Genes: pfkA

6. Fructose-bisphosphate aldolase, EC 4.1.2.13
   D-Fructose 1,6-bisphosphate <=> Dihydroxyacetone phosphate + Glyceraldehyde 3-phosphate  (cytosol)
   Genes: iolJ or fbaA

7. Triose-phosphate isomerase, EC 5.3.1.1
   Dihydroxyacetone phosphate <=> Glyceraldehyde 3-phosphate  (cytosol)
   Genes: tpiA

8. Glyceraldehyde-3-phosphate dehydrogenase, EC 1.2.1.12, 1.2.1.59
   Glyceraldehyde 3-phosphate + NAD+ + Phosphate => 3-Phospho-D-glyceroyl phosphate + H+ + NADH  (cytosol)
   Genes: gapA

9. Phosphoglycerate kinase, EC 2.7.2.3
   3-Phospho-D-glycerate + ATP <=> 3-Phospho-D-glyceroyl phosphate + ADP  (cytosol)
   Genes: pgk

10. Phosphoglycerate mutase, EC 5.4.2.1, 5.4.2.11, 5.4.2.12
   D-Glycerate 2-phosphate <=> 3-Phospho-D-glycerate  (cytosol)
   Genes: pgm

Genes: iolJ, fbaA, gapA, eno, pgi, pyk, tpiA, pdhA, pdhB, pdhC, pdhD, pfkA, pgk, pgm